Methylglyoxal Metabolism in Zymomonas mobilis subsp. mobilis ZM4 = ATCC 31821
Subsystem of iZM4_478 (danlab-uw/zmRBA), a genome-scale metabolic model of Zymomonas mobilis subsp. mobilis ZM4 = ATCC 31821. It holds 3 reactions and 5 genes.

1. aldose reductase (methylglyoxal), EC 1.1.1, 1.1.1.-
   H+ + Methylglyoxal + NADPH => Acetol + NADP+  (cytoplasm)
   Genes: ZMO1773

2. hydroxyacylglutathione hydrolase, EC 3.1.2.6
   H2O + (R)-S-Lactoylglutathione => Reduced glutathione + H+ + D-Lactate  (cytoplasm)
   Genes: ZMO0759

3. lactoylglutathione lyase, EC 4.4.1.5
   Reduced glutathione + Methylglyoxal => (R)-S-Lactoylglutathione  (cytoplasm)
   Genes: ZMO0030 or ZMO0760 or ZMO1721

Genes: ZMO1773, ZMO0759, ZMO0030, ZMO0760, ZMO1721